One subsystem of Fischerella-sp-NIES-3754 (paromita98/RECONSTRUCTION-OF-GENOME-SCALE-METABOLIC-MODEL), a genome-scale metabolic model of an organism or community that the file does not name: 6 reactions.

1. 4-Coumarate:CoA ligase (AMP-forming), EC 6.2.1.12
   ATP + CoA + 4-Coumarate => PPi + H+ + AMP + 4-Coumaroyl-CoA  (cytosol)

2. Caffeate:CoA ligase (AMP-forming), EC 6.2.1.12
   ATP + CoA + Caffeate => PPi + H+ + AMP + Caffeoyl-CoA  (cytosol)

3. Ferulate:CoA ligase (AMP-forming), EC 6.2.1.12
   ATP + CoA + Ferulate => PPi + H+ + AMP + Feruloyl-CoA  (cytosol)

4. Sinapate:CoA ligase (AMP-forming), EC 6.2.1.12
   ATP + CoA + Sinapate => PPi + H+ + AMP + Sinapoyl-CoA  (cytosol)

5. trans-Cinnamate:CoA ligase (AMP-forming), EC 6.2.1.12
   ATP + CoA + (E)-Cinnamate => PPi + H+ + AMP + Cinnamoyl-CoA  (cytosol)

6. 4-coumarate:CoA ligase (AMP-forming), EC 6.2.1.12
   ATP + CoA + 5-Hydroxyferulate => PPi + AMP + 5-Hydroxyferuloyl-CoA  (cytosol)

Subsystem: Amaryllidacea alkaloids biosynthesis